One subsystem of v4.1.2 (Halion1/dFBA-Y.lipo), a genome-scale metabolic model of Yarrowia lipolytica: 14 reactions and 13 genes.

- H+ + L-glycine + succinyl-CoA => 5-aminolevulinate + CO2 + CoA in the mitochondrion. 5-aminolevulinate synthase (EC 2.3.1.37), encoded by YALI0C06083g. Reaction included due to orthology and bidirectional BLAST with S. cerevisiae gene, added by getModelFromHomology
- ATP + L-glutamate + tRNA(Glu) => AMP + diphosphate + Glu-tRNA(Glu) in the cytoplasm. glutamyl-tRNA synthetase (EC 6.1.1.17), encoded by YALI0E28468g. Reaction included due to orthology and bidirectional BLAST with S. cerevisiae gene, added by getModelFromHomology
- ATP + L-glutamate + tRNA(Glu), mitchondrial => AMP + diphosphate + Glu-tRNA(Glu) in the mitochondrion. glutamyl-tRNA synthetase (EC 6.1.1.17), encoded by YALI0E17919g. PMID 7607232. Reaction included due to orthology and bidirectional BLAST with S. cerevisiae gene, added by getModelFromHomology
- 2 5-aminolevulinate => H+ + 2 H2O + porphobilinogen in the cytoplasm. porphobilinogen synthase (EC 4.2.1.24), encoded by YALI0F20790g. Reaction included due to orthology and bidirectional BLAST with S. cerevisiae gene, added by getModelFromHomology
- H2O + 4 porphobilinogen => 4 ammonium + preuroporphyrinogen in the cytoplasm. hydroxymethylbilane synthase (EC 2.5.1.61), encoded by YALI0F26609g. Reaction included due to orthology and bidirectional BLAST with S. cerevisiae gene, added by getModelFromHomology
- preuroporphyrinogen => H2O + uroporphyrinogen III in the cytoplasm. uroporphyrinogen-III synthase (EC 4.2.1.75), encoded by YALI0F09449g. Reaction included due to orthology with S. cerevisiae gene, added by getModelFromHomology
- 4 H+ + uroporphyrinogen III => 4 CO2 + coproporphyrinogen III in the cytoplasm. uroporphyrinogen decarboxylase (uroporphyrinogen III) (EC 4.1.1.37), encoded by YALI0C01716g. Reaction included due to orthology and bidirectional BLAST with S. cerevisiae gene, added by getModelFromHomology
- coproporphyrinogen III + 2 H+ + oxygen => 2 CO2 + 2 H2O + protoporphyrinogen in the cytoplasm. coproporphyrinogen oxidase (O2 required) (EC 1.3.3.3), encoded by YALI0E29975g. Reaction included due to orthology and bidirectional BLAST with S. cerevisiae gene, added by getModelFromHomology
- 2 S-adenosyl-L-methionine + uroporphyrinogen III => H+ + precorrin-2 + 2 S-adenosyl-L-homocysteine in the cytoplasm. uroporphyrinogen methyltransferase (EC 2.1.1.107), encoded by YALI0A01133g. Reaction included due to orthology and bidirectional BLAST with S. cerevisiae gene, added by getModelFromHomology
- NAD + precorrin-2 => H+ + NADH + sirohydrochlorin in the cytoplasm. sirohydrochlorin dehydrogenase (EC 1.3.1.76, 4.99.1.4), encoded by YALI0E11385g. PMID 11980703. Reaction included due to orthology with S. cerevisiae gene, added by getModelFromHomology
- iron + sirohydrochlorin => 3 H+ + siroheme in the cytoplasm. sirohydrochlorin ferrochetalase (EC 1.3.1.76, 4.99.1.4), encoded by YALI0E11385g. PMID 11980703. Reaction included due to orthology with S. cerevisiae gene, added by getModelFromHomology
- 3 oxygen + 2 protoporphyrinogen => 6 H2O + 2 protoporphyrin in the mitochondrion. protoporphyrinogen oxidase (EC 1.3.3.4), encoded by YALI0D23331g. Reaction included due to orthology with S. cerevisiae gene, added by getModelFromHomology
- iron + protoporphyrin => ferroheme b + 2 H+ in the mitochondrion. ferrochelatase (EC 4.99.1.1), encoded by YALI0F19470g. Reaction included due to orthology and bidirectional BLAST with S. cerevisiae gene, added by getModelFromHomology
- farnesyl diphosphate + ferroheme b + H2O => diphosphate + heme o in the mitochondrion. Heme O synthase (EC 2.5.1.-), encoded by YALI0F23727g. PMID 11788607. Reaction included due to orthology and bidirectional BLAST with S. cerevisiae gene, added by getModelFromHomology

Subsystem: Porphyrin and chlorophyll metabolism